blankName (QuantitativeBiology/ai-hackathon-humangem): Glycosphingolipid metabolism
Organism: Homo sapiens
25 reactions and 75 genes.

1. D-Glucosyl-N-acylsphingosine glucohydrolase, EC 3.2.1.45
   glucosylceramide pool + H2O => ceramide pool + glucose  (lysosome)
   Genes: GBA1 or SAPCD1
   Rhea 13269; KEGG R01498; MetaNetX MNXR124672

2. 3beta-Hydroxyandrost-5-en-17-one 3-sulfate sulfohydrolase, EC 3.1.6.2
   dehydroepiandrosterone sulfate + H2O => dehydroepiandrosterone + H+ + sulfate  (cytosol)
   Genes: STS
   Rhea 19873; KEGG R03404; MetaNetX MNXR104605

3. Sphingomyelin cholinephosphohydrolase, EC 3.1.4.12
   H2O + SM pool => ceramide pool + H+ + phosphocholine  (lysosome)
   Genes: SMPD3 or SMPD2 or SMPD4 or SMPD1 or ENPP7
   Rhea 19253; KEGG R02541; MetaNetX MNXR124675

4. MAR00808, EC 3.2.1.52
   globoside + H2O => globotriaosylceramide + N-acetylgalactosamine  (lysosome)
   Genes: HEXB or HEXD or HEXA
   KEGG R05963; MetaNetX MNXR124158

5. MAR00804, EC 3.2.1.52
   globotriaosylceramide + H2O => galactose + LacCer pool  (lysosome)
   Genes: HEXB or HEXD or HEXA
   Rhea 21112; KEGG R05961; MetaNetX MNXR108717, MNXR124159

6. MAR00832, EC 3.2.1.23
   GM1 + H2O => galactose + GM2  (lysosome)
   Genes: LCT and GLB1L and GLB1 and TMPPE
   KEGG R06010; MetaNetX MNXR124157

7. MAR00835
   GM2 + GM2A => GM2A-GM2  (lysosome)
   Genes: GM2A

8. MAR00836, EC 3.2.1.52
   GM2A-GM2 + H2O => GM2A + GM3 + N-acetylgalactosamine  (lysosome)
   Genes: HEXB or HEXD or HEXA

9. MAR00826, EC 3.2.1.18
   GM3 + H2O => LacCer pool + N-acetylneuraminate  (lysosome)
   Genes: NEU2 or NEU3 or NEU4 or NEU1
   Rhea 47901, 47900; KEGG R05999; MetaNetX MNXR124673

10. Acylneuraminyl hydrolase, EC 3.2.1.18
   H2O + GM4 => D-galactosyl-N-acylsphingosine + H+ + N-acetylneuraminate  (lysosome)
   Genes: NEU2 or TICRR or NEU3 or NEU4 or NEU1
   KEGG R04018; MetaNetX MNXR108595

11. 3'-Phosphoadenylylsulfate:galactosylceramide 3'-sulfotransferase, EC 2.8.2.11
   D-galactosyl-N-acylsphingosine + PAPS => H+ + PAP + sulfatide  (lysosome)
   Genes: GAL3ST1
   Rhea 20613; KEGG R04017; MetaNetX MNXR108594

12. Sulfatide sulfohydrolase, EC 3.1.6.8
   H2O + sulfatide => D-galactosyl-N-acylsphingosine + H+ + sulfate  (lysosome)
   Genes: ARSD or ARSA or ARSL
   Rhea 21300; KEGG R04856; MetaNetX MNXR109169

13. MAR00793, EC 3.2.1.46
   D-galactosyl-N-acylsphingosine + H2O => ceramide pool + glucose  (lysosome)
   Genes: GALC
   MetaNetX MNXR124677

14. MAR00914, EC 3.2.1.46
   H2O + psychosine => galactose + sphingosine  (lysosome)
   Genes: GALC
   Evidence: PMID 8281145
   MetaNetX MNXR103720

15. 3'-Phosphoadenylylsulfate:galactosylsphingosine sulfotransferase, EC 2.8.2.11
   PAPS + psychosine <=> H+ + PAP + psychosine sulfate  (cytosol)
   Genes: GAL3ST1
   Evidence: PMID 1330860, 1330860, 1330860, 1330860
   Rhea 14137; KEGG R03700; MetaNetX MNXR103721

16. UDP-alpha-D-galactose:N-acylsphingosine D-galactosyltransferase, EC 2.4.1.45
   ceramide pool + UDP-galactose => D-galactosyl-N-acylsphingosine + H+ + UDP  (cytosol)
   Genes: UGT8
   Evidence: PMID 9125199, 423891, 423891, 423891, 9125199, 9125199
   Rhea 13093; KEGG R01500; MetaNetX MNXR103717

17. MAR00924, EC 2.4.1.-
   D-galactosyl-N-acylsphingosine + UDP-galactose => digalactosylceramide + H+ + UDP  (cytosol)
   Genes: GLT8D1 or B4GALT7 or PIGV or PIGB or POMGNT1 or B4GALT1 or UGGT2 or GALNT7 or B4GALT2 or A4GNT or B4GALT6 or PIGZ or GLT8D2 or B4GALT4 or GCNT7 or STT3A or UGGT1 or B4GALNT3 or PIGM or OGT or GBGT1 or B3GNT7 or B4GALT5 or B4GALT3 or B3GALT2 or B3GALNT2 or STT3B or B4GALNT2 or MGAT5B or B3GNT2 or B3GALT1 or FUT9 or POFUT3 or QTGAL or B3GNT4 or B3GNT5 or B3GNT8 or B3GNT3 or FUT7 or B4GALNT4 or B3GALT5 or B3GLCT or FUT4 or POFUT4 or B3GNT6 or GLT6D1 or B3GNT9 or ALG1L2
   Evidence: PMID 7930586, 7930586, 7930586
   Rhea 60060; KEGG R04016; MetaNetX MNXR96196

18. UDP-alpha-D-galactose:N-acylsphingosine D-galactosyltransferase, EC 2.4.1.45
   ceramide pool + UDP-galactose => D-galactosyl-N-acylsphingosine + H+ + UDP  (Golgi apparatus)
   Genes: UGT8
   Evidence: PMID 9125199, 423891, 423891, 423891, 9125199, 9125199
   Rhea 13093; KEGG R01500; MetaNetX MNXR103717

19. MAR00925, EC 2.4.1.-
   D-galactosyl-N-acylsphingosine + UDP-galactose => digalactosylceramide + H+ + UDP  (Golgi apparatus)
   Genes: GLT8D1 or B4GALT7 or PIGV or PIGB or POMGNT1 or B4GALT1 or UGGT2 or GALNT7 or B4GALT2 or A4GNT or B4GALT6 or PIGZ or GLT8D2 or B4GALT4 or GCNT7 or STT3A or UGGT1 or B4GALNT3 or PIGM or OGT or GBGT1 or B3GNT7 or B4GALT5 or B4GALT3 or B3GALT2 or B3GALNT2 or STT3B or B4GALNT2 or MGAT5B or B3GNT2 or B3GALT1 or FUT9 or POFUT3 or QTGAL or B3GNT4 or B3GNT5 or B3GNT8 or B3GNT3 or FUT7 or B4GALNT4 or B3GALT5 or B3GLCT or FUT4 or POFUT4 or B3GNT6 or GLT6D1 or B3GNT9 or ALG1L2
   Evidence: PMID 7930586, 7930586, 7930586
   Rhea 60060; KEGG R04016; MetaNetX MNXR96195

20. UDP-alpha-D-galactose:N-acylsphingosine D-galactosyltransferase, EC 2.4.1.45
   ceramide pool + UDP-galactose => D-galactosyl-N-acylsphingosine + H+ + UDP  (endoplasmic reticulum)
   Genes: UGT8
   Evidence: PMID 9125199, 423891, 423891, 423891, 9125199, 9125199
   Rhea 13093; KEGG R01500; MetaNetX MNXR103717

21. UDP-alpha-D-galactose:beta-D-glucosyl-(1<->1)-ceramide 4-beta-D-galactosyltransferase, EC 2.4.1.-
   glucosylceramide pool + UDP-galactose => H+ + LacCer pool + UDP  (cytosol)
   Genes: GLT8D1 or B4GALT7 or PIGV or PIGB or POMGNT1 or B4GALT1 or UGGT2 or GALNT7 or B4GALT2 or A4GNT or B4GALT6 or PIGZ or GLT8D2 or B4GALT4 or GCNT7 or STT3A or UGGT1 or B4GALNT3 or PIGM or OGT or GBGT1 or B3GNT7 or B4GALT5 or B4GALT3 or B3GALT2 or B3GALNT2 or STT3B or B4GALNT2 or MGAT5B or B3GNT2 or B3GALT1 or FUT9 or POFUT3 or QTGAL or B3GNT4 or B3GNT5 or B3GNT8 or B3GNT3 or FUT7 or B4GALNT4 or B3GALT5 or B3GLCT or FUT4 or POFUT4 or B3GNT6 or GLT6D1 or B3GNT9 or ALG1L2
   Evidence: PMID 11172001, 11172001, 11172001
   Rhea 31495; KEGG R03354; MetaNetX MNXR103718

22. N-Acylsphingosine Galactosyltransferase, EC 2.4.1.47
   UDP-galactose + ceramide pool => H+ + UDP + D-galactosyl-N-acylsphingosine  (extracellular)
   Evidence: PMID 423891, 9125199
   MetaNetX MNXR103717

23. N-Acylsphingosine Galactosyltransferase, EC 2.4.1.47
   UDP-galactose + ceramide pool => H+ + UDP + D-galactosyl-N-acylsphingosine  (nucleus)
   Evidence: PMID 423891, 9125199
   MetaNetX MNXR103717

24. Galactosylceramide Sulfotransferase, EC 2.8.2.11
   PAPS + psychosine => H+ + PAP + psychosine sulfate  (Golgi apparatus)
   Genes: GAL3ST1
   Evidence: PMID 1330860
   MetaNetX MNXR103721

25. Galactosylceramide Sulfotransferase, EC 2.8.2.11
   PAPS + Galactosyl Glucosyl Ceramide => PAP + lactosylceramide sulfate  (Golgi apparatus)
   Genes: GAL3ST1
   Evidence: PMID 1330860
   MetaNetX MNXR103722

Genes: GBA1, SAPCD1, ARSD, ARSA, ARSL, GAL3ST1, GALC, STS, SMPD3, SMPD2, SMPD4, SMPD1, ENPP7, HEXB, HEXD, HEXA, NEU2, NEU3, NEU4, NEU1, LCT, GLB1L, GLB1, TMPPE, TICRR, GM2A, UGT8, GLT8D1, B4GALT7, PIGV, PIGB, POMGNT1, B4GALT1, UGGT2, GALNT7, B4GALT2, A4GNT, B4GALT6, PIGZ, GLT8D2, B4GALT4, GCNT7, STT3A, UGGT1, B4GALNT3, PIGM, OGT, GBGT1, B3GNT7, B4GALT5, B4GALT3, B3GALT2, B3GALNT2, STT3B, B4GALNT2, MGAT5B, B3GNT2, B3GALT1, FUT9, POFUT3, QTGAL, B3GNT4, B3GNT5, B3GNT8, B3GNT3, FUT7, B4GALNT4, B3GALT5, B3GLCT, FUT4, POFUT4, B3GNT6, GLT6D1, B3GNT9, ALG1L2